Nitrotoluene degradation in Anaerotruncus colihominis (metagenomic species pangenome msp_0522)
Subsystem of Gut microbiome atlas model msp_0522, a genome-scale metabolic model of Anaerotruncus colihominis (metagenomic species pangenome msp_0522). It holds 3 reactions.
The model file names no subsystems; reactions are grouped by the subsystem or pathway that their identifiers have in BiGG, VMH, KEGG or MetaCyc, so a group may be only a fragment of its pathway.

1. rxn07804, EC 1.-.-.-
   2 NADPH + 2 H+ + Trinitrotoluene -> H2O + 2 NADP + 4-Hydroxylamino-2,6-dinitrotoluene  (cytosol)

2. rxn07807, EC 1.-.-.-
   2 NADH + 2 H+ + Trinitrotoluene -> H2O + 2 NAD + 4-Hydroxylamino-2,6-dinitrotoluene  (cytosol)

3. rxn07832, EC 1.-.-.-
   2 NADH + 2 H+ + Trinitrotoluene <-> H2O + 2 NAD + 2-Hydroxylamino-4,6-dinitrotoluene  (cytosol)